Ralstonia_solanacearum_GMI1000_SEED_model (yw595/SEED): Phenylalanine and Tyrosine Branches from Chorismate
Organism: Ralstonia pseudosolanacearum GMI1000
6 reactions and 5 genes.

1. L-Tyrosine:2-oxoglutarate aminotransferase, EC 2.6.1.1, 2.6.1.9
   2-Oxoglutarate + L-Tyrosine <-> L-Glutamate + p-hydroxyphenylpyruvate  (cytosol)
   Genes: peg.2951 and peg.905

2. L-Phenylalanine:2-oxoglutarate aminotransferase, EC 2.6.1.1, 2.6.1.9
   2-Oxoglutarate + L-Phenylalanine <-> L-Glutamate + Phenylpyruvate  (cytosol)
   Genes: peg.2951 and peg.905

3. Chorismate pyruvatemutase, EC 5.4.99.5
   Chorismate -> Prephenate  (cytosol)
   Genes: (peg.3637) or (peg.904)

4. Prephenate:NADP+ oxidoreductase(decarboxylating), EC 1.3.1.13
   NADP + Prephenate -> NADPH + CO2 + p-hydroxyphenylpyruvate  (cytosol)
   Genes: peg.906

5. L-Aspartate:2-oxoglutarate aminotransferase, EC 2.6.1.57
   Oxaloacetate + Pretyrosine <-> L-Aspartate + Prephenate  (cytosol)
   Genes: peg.905

6. Prephenate:NAD+ oxidoreductase(decarboxylating), EC 1.3.1.43
   NAD + Prephenate -> NADH + CO2 + p-hydroxyphenylpyruvate  (cytosol)
   Genes: peg.906

Genes: peg.906, peg.2951, peg.905, peg.3637, peg.904